AGORA2 Salmonella enterica subsp enterica serovar Newport str SH111077: Primary amine metabolism
Organism: Salmonella enterica subsp enterica serovar Newport str SH111077
3 reactions and 3 genes.

1. Octopamine hydro-lyase (deaminating) (OPMNHL)
   p-Hydroxyphenylethanolamine ⇌ (4-hydroxyphenyl)acetaldehyde + Ammonium  (cytosol)
   Genes: G206_RS38335 or WP_001530644.1

2. NADH:trimethylamine-N-oxide oxidoreductase, irreversible (FTMAORi)
   Flavin adenine dinucleotide oxidized + Water + trimethylamine → Flavin adenine dinucleotide reduced + proton + Trimethylamine N-oxide  (cytosol)
   Genes: G206_RS45305

3. NADH:trimethylamine-N-oxide oxidorductase, irreversible (NTMAORi)
   2 proton + Nicotinamide adenine dinucleotide - reduced + Trimethylamine N-oxide → Water + Nicotinamide adenine dinucleotide + trimethylamine  (cytosol)
   Genes: G206_RS45305